Organism: Rattus norvegicus
Category: Metabolic

Description:
A triglyceride (TG, triacylglycerol, TAG, or triacylglyceride) is an ester derived from glycerol and three fatty acids. Triglycerides are the main constituents of body fat in humans and other animals, as well as vegetable fat. They are also present in the blood to enable the bidirectional transference of adipose fat and blood glucose from the liver, and are a major component of human skin oils (Wikipedia). De novo biosynthesis of triglycerides is also known as the phosphatidic acid pathway, and it is mainly associated with the liver and adipose tissue. All membrane-localized enzymes are coloured dark green in the image. First, dihydroxyacetone phosphate (or glycerone phosphate) from glycolysis is used by the cytosolic enzyme glycerol-3-phosphate dehydrogenase [NAD(+)] to synthesize sn-glycerol 3-phosphate. Second, the mitochondrial outer membrane enzyme glycerol-3-phosphate acyltransferase esterifies an acyl-group to the sn-1 position of sn-glycerol 3-phosphate to form 1-acyl-sn-glycerol 3-phosphate (lysophosphatidic acid or LPA). The next three steps are localized to the endoplasmic reticulum membrane. The enzyme 1-acyl-sn-glycerol-3-phosphate acyltransferase converts LPA into phosphatidic acid (1,2-diacyl-sn-glycerol 3-phosphate) by esterifying an acyl-group to the sn-2 position of the glycerol backbone. Next, magnesium-dependent phosphatidate phosphatase catalyzes the conversion of phosphatidic acid into diacylglycerol. Last, the enzyme diacylglycerol O-acyltransferase synthesizes triacylglycerol from diacylglycerol and a fatty acyl-CoA.

Reactions:
1. NADH + Dihydroxyacetone phosphate + Hydrogen Ion => NAD + Glycerol 3-phosphate; catalysed by Glycerol-3-phosphate dehydrogenase [NAD(+)], cytoplasmic (Gpd1l)
2. Isoheneicosanoyl-CoA + Glycerol 3-phosphate => Coenzyme A + LPA(i-21:0/0:0); catalysed by Glycerol-3-phosphate acyltransferase 2, mitochondrial (Gpat2)
3. Transport: LPA(i-21:0/0:0) [Mitochondrial Outer Membrane] => LPA(i-21:0/0:0) [Endoplasmic Reticulum Membrane]
4. LPA(i-21:0/0:0) + Tetradecanoyl-CoA => Coenzyme A + PA(i-21:0/14:0); catalysed by 1-acylglycerol-3-phosphate O-acyltransferase 1
5. Water + PA(i-21:0/14:0) => DG(i-21:0/14:0/0:0) + Phosphate; catalysed by Lipin 2
6. DG(i-21:0/14:0/0:0) + Isotetradecanoyl-CoA => Coenzyme A + TG(i-21:0/14:0/i-14:0); catalysed by Diacylglycerol O-acyltransferase (Dgat1)

Linked pathways:
Glycolysis via Dihydroxyacetone phosphate

Proteins:
Glycerol-3-phosphate dehydrogenase [NAD(+)] (Gpd1l, D3ZAP9); Glycerol-3-phosphate acyltransferase 2, mitochondrial (Gpat2, D3ZI76); 1-acylglycerol-3-phosphate O-acyltransferase 1; Lipin 2; Diacylglycerol O-acyltransferase 1 (Dgat1, Q9ERM3)

Metabolites:
Coenzyme A; DG(i-21:0/14:0/0:0); Dihydroxyacetone phosphate; Glycerol 3-phosphate; Hydrogen Ion; Isoheneicosanoyl-CoA; Isotetradecanoyl-CoA; LPA(i-21:0/0:0); NAD; NADH; PA(i-21:0/14:0); Phosphate; TG(i-21:0/14:0/i-14:0); Tetradecanoyl-CoA; Water

Pathway: De Novo Triacylglycerol Biosynthesis TG(i-21:0/14:0/i-14:0) (SMP0107617, PW108658)